v1 (niazchebuet/mazie_CH): Nitrogen metabolism (part 2 of 2)
Organism: Zea mays
28 reactions and 28 genes.
The model file names no subsystems; reactions are grouped by the subsystem or pathway that their identifiers have in BiGG, VMH, KEGG or MetaCyc, so a group may be only a fragment of its pathway.

18. carbamate hydro-lyase|cyanate hydratase |cyanate C-N-lyase
   H+ + HCO3 + Cyanate -> CO2 + Carbamate  ( Bundle sheath plastid)
   Genes: LOC100284448 [GRMZM2G134747]

19. carbamate hydro-lyase
   Carbamate -> CO2 + Ammonia  ( Bundle sheath plastid)
   Genes: LOC100284448 [GRMZM2G134747]

20. carbonate hydro-lyase (carbon-dioxide-forming)
   H2O + CO2 -> H+ + HCO3  ( Mesophyll cytosol)
   Genes: LOC100279972 [GRMZM2G009633] or LOC103634649 [GRMZM2G140885] or LOC100279972 [GRMZM2G009633] or LOC100382491 [GRMZM2G094165] or LOC100279972 [GRMZM2G009633] or LOC100283312 [GRMZM2G145101] or LOC100279972 [GRMZM2G009633] or LOC100382844 [GRMZM2G037177] or LOC100279972 [GRMZM2G009633] or LOC100280638 [GRMZM2G087259] or LOC100279972 [GRMZM2G009633] or LOC100384165 [GRMZM2G164182] or LOC100279972 [GRMZM2G009633] or LOC100217184 [GRMZM2G046924] or LOC100279972 [GRMZM2G009633] or GRMZM2G348512 or LOC100279972 [GRMZM2G009633] or LOC100275493 [GRMZM2G121878] or LOC100279972 [GRMZM2G009633] or LOC100274185 [GRMZM5G807267] or LOC100279972 [GRMZM2G009633] or LOC100272575 [GRMZM2G024495] or LOC100279972 [GRMZM2G009633] or LOC100193864 [GRMZM2G088208] or LOC100279972 [GRMZM2G009633] or LOC100272439 [GRMZM2G414528] or LOC100279972 [GRMZM2G009633] or LOC100384578 [GRMZM2G113165] or LOC100279972 [GRMZM2G009633] or LOC100282652 [GRMZM2G113191] or LOC103634649 [GRMZM2G140885] or LOC100382491 [GRMZM2G094165] or LOC103634649 [GRMZM2G140885] or LOC100283312 [GRMZM2G145101] or LOC103634649 [GRMZM2G140885] or LOC100382844 [GRMZM2G037177] or LOC103634649 [GRMZM2G140885] or LOC100280638 [GRMZM2G087259] or LOC103634649 [GRMZM2G140885] or LOC100384165 [GRMZM2G164182] or LOC103634649 [GRMZM2G140885] or LOC100217184 [GRMZM2G046924] or LOC103634649 [GRMZM2G140885] or GRMZM2G348512 or LOC103634649 [GRMZM2G140885] or LOC100275493 [GRMZM2G121878] or LOC103634649 [GRMZM2G140885] or LOC100274185 [GRMZM5G807267] or LOC103634649 [GRMZM2G140885] or LOC100272575 [GRMZM2G024495] or LOC103634649 [GRMZM2G140885] or LOC100193864 [GRMZM2G088208] or LOC103634649 [GRMZM2G140885] or LOC100272439 [GRMZM2G414528] or LOC103634649 [GRMZM2G140885] or LOC100384578 [GRMZM2G113165] or LOC103634649 [GRMZM2G140885] or LOC100282652 [GRMZM2G113191] or LOC100382491 [GRMZM2G094165] or LOC100283312 [GRMZM2G145101] or LOC100382491 [GRMZM2G094165] or LOC100382844 [GRMZM2G037177] or LOC100382491 [GRMZM2G094165] or LOC100280638 [GRMZM2G087259] or LOC100382491 [GRMZM2G094165] or LOC100384165 [GRMZM2G164182] or LOC100382491 [GRMZM2G094165] or LOC100217184 [GRMZM2G046924] or LOC100382491 [GRMZM2G094165] or GRMZM2G348512 or LOC100382491 [GRMZM2G094165] or LOC100275493 [GRMZM2G121878] or LOC100382491 [GRMZM2G094165] or LOC100274185 [GRMZM5G807267] or LOC100382491 [GRMZM2G094165] or LOC100272575 [GRMZM2G024495] or LOC100382491 [GRMZM2G094165] or LOC100193864 [GRMZM2G088208] or LOC100382491 [GRMZM2G094165] or LOC100272439 [GRMZM2G414528] or LOC100382491 [GRMZM2G094165] or LOC100384578 [GRMZM2G113165] or LOC100382491 [GRMZM2G094165] or LOC100282652 [GRMZM2G113191] or LOC100283312 [GRMZM2G145101] or LOC100382844 [GRMZM2G037177] or LOC100283312 [GRMZM2G145101] or LOC100280638 [GRMZM2G087259] or LOC100283312 [GRMZM2G145101] or LOC100384165 [GRMZM2G164182] or LOC100283312 [GRMZM2G145101] or LOC100217184 [GRMZM2G046924] or LOC100283312 [GRMZM2G145101] or GRMZM2G348512 or LOC100283312 [GRMZM2G145101] or LOC100275493 [GRMZM2G121878] or LOC100283312 [GRMZM2G145101] or LOC100274185 [GRMZM5G807267] or LOC100283312 [GRMZM2G145101] or LOC100272575 [GRMZM2G024495] or LOC100283312 [GRMZM2G145101] or LOC100193864 [GRMZM2G088208] or LOC100283312 [GRMZM2G145101] or LOC100272439 [GRMZM2G414528] or LOC100283312 [GRMZM2G145101] or LOC100384578 [GRMZM2G113165] or LOC100283312 [GRMZM2G145101] or LOC100282652 [GRMZM2G113191] or LOC100382844 [GRMZM2G037177] or LOC100280638 [GRMZM2G087259] or LOC100382844 [GRMZM2G037177] or LOC100384165 [GRMZM2G164182] or LOC100382844 [GRMZM2G037177] or LOC100217184 [GRMZM2G046924] or LOC100382844 [GRMZM2G037177] or GRMZM2G348512 or LOC100382844 [GRMZM2G037177] or LOC100275493 [GRMZM2G121878] or LOC100382844 [GRMZM2G037177] or LOC100274185 [GRMZM5G807267] or LOC100382844 [GRMZM2G037177] or LOC100272575 [GRMZM2G024495] or LOC100382844 [GRMZM2G037177] or LOC100193864 [GRMZM2G088208] or LOC100382844 [GRMZM2G037177] or LOC100272439 [GRMZM2G414528] or LOC100382844 [GRMZM2G037177] or LOC100384578 [GRMZM2G113165] or LOC100382844 [GRMZM2G037177] or LOC100282652 [GRMZM2G113191] or LOC100280638 [GRMZM2G087259] or LOC100384165 [GRMZM2G164182] or LOC100280638 [GRMZM2G087259] or LOC100217184 [GRMZM2G046924] or LOC100280638 [GRMZM2G087259] or GRMZM2G348512 or LOC100280638 [GRMZM2G087259] or LOC100275493 [GRMZM2G121878] or LOC100280638 [GRMZM2G087259] or LOC100274185 [GRMZM5G807267] or LOC100280638 [GRMZM2G087259] or LOC100272575 [GRMZM2G024495] or LOC100280638 [GRMZM2G087259] or LOC100193864 [GRMZM2G088208] or LOC100280638 [GRMZM2G087259] or LOC100272439 [GRMZM2G414528] or LOC100280638 [GRMZM2G087259] or LOC100384578 [GRMZM2G113165] or LOC100280638 [GRMZM2G087259] or LOC100282652 [GRMZM2G113191] or LOC100384165 [GRMZM2G164182] or LOC100217184 [GRMZM2G046924] or LOC100384165 [GRMZM2G164182] or GRMZM2G348512 or LOC100384165 [GRMZM2G164182] or LOC100275493 [GRMZM2G121878] or LOC100384165 [GRMZM2G164182] or LOC100274185 [GRMZM5G807267] or LOC100384165 [GRMZM2G164182] or LOC100272575 [GRMZM2G024495] or LOC100384165 [GRMZM2G164182] or LOC100193864 [GRMZM2G088208] or LOC100384165 [GRMZM2G164182] or LOC100272439 [GRMZM2G414528] or LOC100384165 [GRMZM2G164182] or LOC100384578 [GRMZM2G113165] or LOC100384165 [GRMZM2G164182] or LOC100282652 [GRMZM2G113191] or LOC100217184 [GRMZM2G046924] or GRMZM2G348512 or LOC100217184 [GRMZM2G046924] or LOC100275493 [GRMZM2G121878] or LOC100217184 [GRMZM2G046924] or LOC100274185 [GRMZM5G807267] or LOC100217184 [GRMZM2G046924] or LOC100272575 [GRMZM2G024495] or LOC100217184 [GRMZM2G046924] or LOC100193864 [GRMZM2G088208] or LOC100217184 [GRMZM2G046924] or LOC100272439 [GRMZM2G414528] or LOC100217184 [GRMZM2G046924] or LOC100384578 [GRMZM2G113165] or LOC100217184 [GRMZM2G046924] or LOC100282652 [GRMZM2G113191] or GRMZM2G348512 or LOC100275493 [GRMZM2G121878] or GRMZM2G348512 or LOC100274185 [GRMZM5G807267] or GRMZM2G348512 or LOC100272575 [GRMZM2G024495] or GRMZM2G348512 or LOC100193864 [GRMZM2G088208] or GRMZM2G348512 or LOC100272439 [GRMZM2G414528] or GRMZM2G348512 or LOC100384578 [GRMZM2G113165] or GRMZM2G348512 or LOC100282652 [GRMZM2G113191] or LOC100275493 [GRMZM2G121878] or LOC100274185 [GRMZM5G807267] or LOC100275493 [GRMZM2G121878] or LOC100272575 [GRMZM2G024495] or LOC100275493 [GRMZM2G121878] or LOC100193864 [GRMZM2G088208] or LOC100275493 [GRMZM2G121878] or LOC100272439 [GRMZM2G414528] or LOC100275493 [GRMZM2G121878] or LOC100384578 [GRMZM2G113165] or LOC100275493 [GRMZM2G121878] or LOC100282652 [GRMZM2G113191] or LOC100274185 [GRMZM5G807267] or LOC100272575 [GRMZM2G024495] or LOC100274185 [GRMZM5G807267] or LOC100193864 [GRMZM2G088208] or LOC100274185 [GRMZM5G807267] or LOC100272439 [GRMZM2G414528] or LOC100274185 [GRMZM5G807267] or LOC100384578 [GRMZM2G113165] or LOC100274185 [GRMZM5G807267] or LOC100282652 [GRMZM2G113191] or LOC100272575 [GRMZM2G024495] or LOC100193864 [GRMZM2G088208] or LOC100272575 [GRMZM2G024495] or LOC100272439 [GRMZM2G414528] or LOC100272575 [GRMZM2G024495] or LOC100384578 [GRMZM2G113165] or LOC100272575 [GRMZM2G024495] or LOC100282652 [GRMZM2G113191] or LOC100193864 [GRMZM2G088208] or LOC100272439 [GRMZM2G414528] or LOC100193864 [GRMZM2G088208] or LOC100384578 [GRMZM2G113165] or LOC100193864 [GRMZM2G088208] or LOC100282652 [GRMZM2G113191] or LOC100272439 [GRMZM2G414528] or LOC100384578 [GRMZM2G113165] or LOC100272439 [GRMZM2G414528] or LOC100282652 [GRMZM2G113191] or LOC100384578 [GRMZM2G113165] or LOC100282652 [GRMZM2G113191]

21. carbamate hydro-lyase|cyanate hydratase |cyanate C-N-lyase
   H+ + HCO3 + Cyanate -> CO2 + Carbamate  ( Mesophyll cytosol)
   Genes: LOC100284448 [GRMZM2G134747]

22. carbamate hydro-lyase
   Carbamate -> Ammonia + CO2  ( Mesophyll cytosol)
   Genes: LOC100284448 [GRMZM2G134747]

23. carbonate hydro-lyase (carbon-dioxide-forming)
   H2O + CO2 -> H+ + HCO3  ( Mesophyll mitochondria)
   Genes: LOC100279972 [GRMZM2G009633] or LOC103634649 [GRMZM2G140885] or LOC100279972 [GRMZM2G009633] or LOC100382491 [GRMZM2G094165] or LOC100279972 [GRMZM2G009633] or LOC100283312 [GRMZM2G145101] or LOC100279972 [GRMZM2G009633] or LOC100382844 [GRMZM2G037177] or LOC100279972 [GRMZM2G009633] or LOC100280638 [GRMZM2G087259] or LOC100279972 [GRMZM2G009633] or LOC100384165 [GRMZM2G164182] or LOC100279972 [GRMZM2G009633] or LOC100217184 [GRMZM2G046924] or LOC100279972 [GRMZM2G009633] or GRMZM2G348512 or LOC100279972 [GRMZM2G009633] or LOC100275493 [GRMZM2G121878] or LOC100279972 [GRMZM2G009633] or LOC100274185 [GRMZM5G807267] or LOC100279972 [GRMZM2G009633] or LOC100272575 [GRMZM2G024495] or LOC100279972 [GRMZM2G009633] or LOC100193864 [GRMZM2G088208] or LOC100279972 [GRMZM2G009633] or LOC100272439 [GRMZM2G414528] or LOC100279972 [GRMZM2G009633] or LOC100384578 [GRMZM2G113165] or LOC100279972 [GRMZM2G009633] or LOC100282652 [GRMZM2G113191] or LOC103634649 [GRMZM2G140885] or LOC100382491 [GRMZM2G094165] or LOC103634649 [GRMZM2G140885] or LOC100283312 [GRMZM2G145101] or LOC103634649 [GRMZM2G140885] or LOC100382844 [GRMZM2G037177] or LOC103634649 [GRMZM2G140885] or LOC100280638 [GRMZM2G087259] or LOC103634649 [GRMZM2G140885] or LOC100384165 [GRMZM2G164182] or LOC103634649 [GRMZM2G140885] or LOC100217184 [GRMZM2G046924] or LOC103634649 [GRMZM2G140885] or GRMZM2G348512 or LOC103634649 [GRMZM2G140885] or LOC100275493 [GRMZM2G121878] or LOC103634649 [GRMZM2G140885] or LOC100274185 [GRMZM5G807267] or LOC103634649 [GRMZM2G140885] or LOC100272575 [GRMZM2G024495] or LOC103634649 [GRMZM2G140885] or LOC100193864 [GRMZM2G088208] or LOC103634649 [GRMZM2G140885] or LOC100272439 [GRMZM2G414528] or LOC103634649 [GRMZM2G140885] or LOC100384578 [GRMZM2G113165] or LOC103634649 [GRMZM2G140885] or LOC100282652 [GRMZM2G113191] or LOC100382491 [GRMZM2G094165] or LOC100283312 [GRMZM2G145101] or LOC100382491 [GRMZM2G094165] or LOC100382844 [GRMZM2G037177] or LOC100382491 [GRMZM2G094165] or LOC100280638 [GRMZM2G087259] or LOC100382491 [GRMZM2G094165] or LOC100384165 [GRMZM2G164182] or LOC100382491 [GRMZM2G094165] or LOC100217184 [GRMZM2G046924] or LOC100382491 [GRMZM2G094165] or GRMZM2G348512 or LOC100382491 [GRMZM2G094165] or LOC100275493 [GRMZM2G121878] or LOC100382491 [GRMZM2G094165] or LOC100274185 [GRMZM5G807267] or LOC100382491 [GRMZM2G094165] or LOC100272575 [GRMZM2G024495] or LOC100382491 [GRMZM2G094165] or LOC100193864 [GRMZM2G088208] or LOC100382491 [GRMZM2G094165] or LOC100272439 [GRMZM2G414528] or LOC100382491 [GRMZM2G094165] or LOC100384578 [GRMZM2G113165] or LOC100382491 [GRMZM2G094165] or LOC100282652 [GRMZM2G113191] or LOC100283312 [GRMZM2G145101] or LOC100382844 [GRMZM2G037177] or LOC100283312 [GRMZM2G145101] or LOC100280638 [GRMZM2G087259] or LOC100283312 [GRMZM2G145101] or LOC100384165 [GRMZM2G164182] or LOC100283312 [GRMZM2G145101] or LOC100217184 [GRMZM2G046924] or LOC100283312 [GRMZM2G145101] or GRMZM2G348512 or LOC100283312 [GRMZM2G145101] or LOC100275493 [GRMZM2G121878] or LOC100283312 [GRMZM2G145101] or LOC100274185 [GRMZM5G807267] or LOC100283312 [GRMZM2G145101] or LOC100272575 [GRMZM2G024495] or LOC100283312 [GRMZM2G145101] or LOC100193864 [GRMZM2G088208] or LOC100283312 [GRMZM2G145101] or LOC100272439 [GRMZM2G414528] or LOC100283312 [GRMZM2G145101] or LOC100384578 [GRMZM2G113165] or LOC100283312 [GRMZM2G145101] or LOC100282652 [GRMZM2G113191] or LOC100382844 [GRMZM2G037177] or LOC100280638 [GRMZM2G087259] or LOC100382844 [GRMZM2G037177] or LOC100384165 [GRMZM2G164182] or LOC100382844 [GRMZM2G037177] or LOC100217184 [GRMZM2G046924] or LOC100382844 [GRMZM2G037177] or GRMZM2G348512 or LOC100382844 [GRMZM2G037177] or LOC100275493 [GRMZM2G121878] or LOC100382844 [GRMZM2G037177] or LOC100274185 [GRMZM5G807267] or LOC100382844 [GRMZM2G037177] or LOC100272575 [GRMZM2G024495] or LOC100382844 [GRMZM2G037177] or LOC100193864 [GRMZM2G088208] or LOC100382844 [GRMZM2G037177] or LOC100272439 [GRMZM2G414528] or LOC100382844 [GRMZM2G037177] or LOC100384578 [GRMZM2G113165] or LOC100382844 [GRMZM2G037177] or LOC100282652 [GRMZM2G113191] or LOC100280638 [GRMZM2G087259] or LOC100384165 [GRMZM2G164182] or LOC100280638 [GRMZM2G087259] or LOC100217184 [GRMZM2G046924] or LOC100280638 [GRMZM2G087259] or GRMZM2G348512 or LOC100280638 [GRMZM2G087259] or LOC100275493 [GRMZM2G121878] or LOC100280638 [GRMZM2G087259] or LOC100274185 [GRMZM5G807267] or LOC100280638 [GRMZM2G087259] or LOC100272575 [GRMZM2G024495] or LOC100280638 [GRMZM2G087259] or LOC100193864 [GRMZM2G088208] or LOC100280638 [GRMZM2G087259] or LOC100272439 [GRMZM2G414528] or LOC100280638 [GRMZM2G087259] or LOC100384578 [GRMZM2G113165] or LOC100280638 [GRMZM2G087259] or LOC100282652 [GRMZM2G113191] or LOC100384165 [GRMZM2G164182] or LOC100217184 [GRMZM2G046924] or LOC100384165 [GRMZM2G164182] or GRMZM2G348512 or LOC100384165 [GRMZM2G164182] or LOC100275493 [GRMZM2G121878] or LOC100384165 [GRMZM2G164182] or LOC100274185 [GRMZM5G807267] or LOC100384165 [GRMZM2G164182] or LOC100272575 [GRMZM2G024495] or LOC100384165 [GRMZM2G164182] or LOC100193864 [GRMZM2G088208] or LOC100384165 [GRMZM2G164182] or LOC100272439 [GRMZM2G414528] or LOC100384165 [GRMZM2G164182] or LOC100384578 [GRMZM2G113165] or LOC100384165 [GRMZM2G164182] or LOC100282652 [GRMZM2G113191] or LOC100217184 [GRMZM2G046924] or GRMZM2G348512 or LOC100217184 [GRMZM2G046924] or LOC100275493 [GRMZM2G121878] or LOC100217184 [GRMZM2G046924] or LOC100274185 [GRMZM5G807267] or LOC100217184 [GRMZM2G046924] or LOC100272575 [GRMZM2G024495] or LOC100217184 [GRMZM2G046924] or LOC100193864 [GRMZM2G088208] or LOC100217184 [GRMZM2G046924] or LOC100272439 [GRMZM2G414528] or LOC100217184 [GRMZM2G046924] or LOC100384578 [GRMZM2G113165] or LOC100217184 [GRMZM2G046924] or LOC100282652 [GRMZM2G113191] or GRMZM2G348512 or LOC100275493 [GRMZM2G121878] or GRMZM2G348512 or LOC100274185 [GRMZM5G807267] or GRMZM2G348512 or LOC100272575 [GRMZM2G024495] or GRMZM2G348512 or LOC100193864 [GRMZM2G088208] or GRMZM2G348512 or LOC100272439 [GRMZM2G414528] or GRMZM2G348512 or LOC100384578 [GRMZM2G113165] or GRMZM2G348512 or LOC100282652 [GRMZM2G113191] or LOC100275493 [GRMZM2G121878] or LOC100274185 [GRMZM5G807267] or LOC100275493 [GRMZM2G121878] or LOC100272575 [GRMZM2G024495] or LOC100275493 [GRMZM2G121878] or LOC100193864 [GRMZM2G088208] or LOC100275493 [GRMZM2G121878] or LOC100272439 [GRMZM2G414528] or LOC100275493 [GRMZM2G121878] or LOC100384578 [GRMZM2G113165] or LOC100275493 [GRMZM2G121878] or LOC100282652 [GRMZM2G113191] or LOC100274185 [GRMZM5G807267] or LOC100272575 [GRMZM2G024495] or LOC100274185 [GRMZM5G807267] or LOC100193864 [GRMZM2G088208] or LOC100274185 [GRMZM5G807267] or LOC100272439 [GRMZM2G414528] or LOC100274185 [GRMZM5G807267] or LOC100384578 [GRMZM2G113165] or LOC100274185 [GRMZM5G807267] or LOC100282652 [GRMZM2G113191] or LOC100272575 [GRMZM2G024495] or LOC100193864 [GRMZM2G088208] or LOC100272575 [GRMZM2G024495] or LOC100272439 [GRMZM2G414528] or LOC100272575 [GRMZM2G024495] or LOC100384578 [GRMZM2G113165] or LOC100272575 [GRMZM2G024495] or LOC100282652 [GRMZM2G113191] or LOC100193864 [GRMZM2G088208] or LOC100272439 [GRMZM2G414528] or LOC100193864 [GRMZM2G088208] or LOC100384578 [GRMZM2G113165] or LOC100193864 [GRMZM2G088208] or LOC100282652 [GRMZM2G113191] or LOC100272439 [GRMZM2G414528] or LOC100384578 [GRMZM2G113165] or LOC100272439 [GRMZM2G414528] or LOC100282652 [GRMZM2G113191] or LOC100384578 [GRMZM2G113165] or LOC100282652 [GRMZM2G113191]

24. carbamate hydro-lyase|cyanate hydratase |cyanate C-N-lyase
   H+ + HCO3 + Cyanate -> CO2 + Carbamate  ( Mesophyll mitochondria)
   Genes: LOC100284448 [GRMZM2G134747]

25. carbamate hydro-lyase
   Carbamate -> CO2 + Ammonia  ( Mesophyll mitochondria)
   Genes: LOC100284448 [GRMZM2G134747]

26. carbonate hydro-lyase (carbon-dioxide-forming)
   H2O + CO2 -> H+ + HCO3  ( Mesophyll plastid)
   Genes: LOC100279972 [GRMZM2G009633] or LOC103634649 [GRMZM2G140885] or LOC100279972 [GRMZM2G009633] or LOC100382491 [GRMZM2G094165] or LOC100279972 [GRMZM2G009633] or LOC100283312 [GRMZM2G145101] or LOC100279972 [GRMZM2G009633] or LOC100382844 [GRMZM2G037177] or LOC100279972 [GRMZM2G009633] or LOC100280638 [GRMZM2G087259] or LOC100279972 [GRMZM2G009633] or LOC100384165 [GRMZM2G164182] or LOC100279972 [GRMZM2G009633] or LOC100217184 [GRMZM2G046924] or LOC100279972 [GRMZM2G009633] or GRMZM2G348512 or LOC100279972 [GRMZM2G009633] or LOC100275493 [GRMZM2G121878] or LOC100279972 [GRMZM2G009633] or LOC100274185 [GRMZM5G807267] or LOC100279972 [GRMZM2G009633] or LOC100272575 [GRMZM2G024495] or LOC100279972 [GRMZM2G009633] or LOC100193864 [GRMZM2G088208] or LOC100279972 [GRMZM2G009633] or LOC100272439 [GRMZM2G414528] or LOC100279972 [GRMZM2G009633] or LOC100384578 [GRMZM2G113165] or LOC100279972 [GRMZM2G009633] or LOC100282652 [GRMZM2G113191] or LOC103634649 [GRMZM2G140885] or LOC100382491 [GRMZM2G094165] or LOC103634649 [GRMZM2G140885] or LOC100283312 [GRMZM2G145101] or LOC103634649 [GRMZM2G140885] or LOC100382844 [GRMZM2G037177] or LOC103634649 [GRMZM2G140885] or LOC100280638 [GRMZM2G087259] or LOC103634649 [GRMZM2G140885] or LOC100384165 [GRMZM2G164182] or LOC103634649 [GRMZM2G140885] or LOC100217184 [GRMZM2G046924] or LOC103634649 [GRMZM2G140885] or GRMZM2G348512 or LOC103634649 [GRMZM2G140885] or LOC100275493 [GRMZM2G121878] or LOC103634649 [GRMZM2G140885] or LOC100274185 [GRMZM5G807267] or LOC103634649 [GRMZM2G140885] or LOC100272575 [GRMZM2G024495] or LOC103634649 [GRMZM2G140885] or LOC100193864 [GRMZM2G088208] or LOC103634649 [GRMZM2G140885] or LOC100272439 [GRMZM2G414528] or LOC103634649 [GRMZM2G140885] or LOC100384578 [GRMZM2G113165] or LOC103634649 [GRMZM2G140885] or LOC100282652 [GRMZM2G113191] or LOC100382491 [GRMZM2G094165] or LOC100283312 [GRMZM2G145101] or LOC100382491 [GRMZM2G094165] or LOC100382844 [GRMZM2G037177] or LOC100382491 [GRMZM2G094165] or LOC100280638 [GRMZM2G087259] or LOC100382491 [GRMZM2G094165] or LOC100384165 [GRMZM2G164182] or LOC100382491 [GRMZM2G094165] or LOC100217184 [GRMZM2G046924] or LOC100382491 [GRMZM2G094165] or GRMZM2G348512 or LOC100382491 [GRMZM2G094165] or LOC100275493 [GRMZM2G121878] or LOC100382491 [GRMZM2G094165] or LOC100274185 [GRMZM5G807267] or LOC100382491 [GRMZM2G094165] or LOC100272575 [GRMZM2G024495] or LOC100382491 [GRMZM2G094165] or LOC100193864 [GRMZM2G088208] or LOC100382491 [GRMZM2G094165] or LOC100272439 [GRMZM2G414528] or LOC100382491 [GRMZM2G094165] or LOC100384578 [GRMZM2G113165] or LOC100382491 [GRMZM2G094165] or LOC100282652 [GRMZM2G113191] or LOC100283312 [GRMZM2G145101] or LOC100382844 [GRMZM2G037177] or LOC100283312 [GRMZM2G145101] or LOC100280638 [GRMZM2G087259] or LOC100283312 [GRMZM2G145101] or LOC100384165 [GRMZM2G164182] or LOC100283312 [GRMZM2G145101] or LOC100217184 [GRMZM2G046924] or LOC100283312 [GRMZM2G145101] or GRMZM2G348512 or LOC100283312 [GRMZM2G145101] or LOC100275493 [GRMZM2G121878] or LOC100283312 [GRMZM2G145101] or LOC100274185 [GRMZM5G807267] or LOC100283312 [GRMZM2G145101] or LOC100272575 [GRMZM2G024495] or LOC100283312 [GRMZM2G145101] or LOC100193864 [GRMZM2G088208] or LOC100283312 [GRMZM2G145101] or LOC100272439 [GRMZM2G414528] or LOC100283312 [GRMZM2G145101] or LOC100384578 [GRMZM2G113165] or LOC100283312 [GRMZM2G145101] or LOC100282652 [GRMZM2G113191] or LOC100382844 [GRMZM2G037177] or LOC100280638 [GRMZM2G087259] or LOC100382844 [GRMZM2G037177] or LOC100384165 [GRMZM2G164182] or LOC100382844 [GRMZM2G037177] or LOC100217184 [GRMZM2G046924] or LOC100382844 [GRMZM2G037177] or GRMZM2G348512 or LOC100382844 [GRMZM2G037177] or LOC100275493 [GRMZM2G121878] or LOC100382844 [GRMZM2G037177] or LOC100274185 [GRMZM5G807267] or LOC100382844 [GRMZM2G037177] or LOC100272575 [GRMZM2G024495] or LOC100382844 [GRMZM2G037177] or LOC100193864 [GRMZM2G088208] or LOC100382844 [GRMZM2G037177] or LOC100272439 [GRMZM2G414528] or LOC100382844 [GRMZM2G037177] or LOC100384578 [GRMZM2G113165] or LOC100382844 [GRMZM2G037177] or LOC100282652 [GRMZM2G113191] or LOC100280638 [GRMZM2G087259] or LOC100384165 [GRMZM2G164182] or LOC100280638 [GRMZM2G087259] or LOC100217184 [GRMZM2G046924] or LOC100280638 [GRMZM2G087259] or GRMZM2G348512 or LOC100280638 [GRMZM2G087259] or LOC100275493 [GRMZM2G121878] or LOC100280638 [GRMZM2G087259] or LOC100274185 [GRMZM5G807267] or LOC100280638 [GRMZM2G087259] or LOC100272575 [GRMZM2G024495] or LOC100280638 [GRMZM2G087259] or LOC100193864 [GRMZM2G088208] or LOC100280638 [GRMZM2G087259] or LOC100272439 [GRMZM2G414528] or LOC100280638 [GRMZM2G087259] or LOC100384578 [GRMZM2G113165] or LOC100280638 [GRMZM2G087259] or LOC100282652 [GRMZM2G113191] or LOC100384165 [GRMZM2G164182] or LOC100217184 [GRMZM2G046924] or LOC100384165 [GRMZM2G164182] or GRMZM2G348512 or LOC100384165 [GRMZM2G164182] or LOC100275493 [GRMZM2G121878] or LOC100384165 [GRMZM2G164182] or LOC100274185 [GRMZM5G807267] or LOC100384165 [GRMZM2G164182] or LOC100272575 [GRMZM2G024495] or LOC100384165 [GRMZM2G164182] or LOC100193864 [GRMZM2G088208] or LOC100384165 [GRMZM2G164182] or LOC100272439 [GRMZM2G414528] or LOC100384165 [GRMZM2G164182] or LOC100384578 [GRMZM2G113165] or LOC100384165 [GRMZM2G164182] or LOC100282652 [GRMZM2G113191] or LOC100217184 [GRMZM2G046924] or GRMZM2G348512 or LOC100217184 [GRMZM2G046924] or LOC100275493 [GRMZM2G121878] or LOC100217184 [GRMZM2G046924] or LOC100274185 [GRMZM5G807267] or LOC100217184 [GRMZM2G046924] or LOC100272575 [GRMZM2G024495] or LOC100217184 [GRMZM2G046924] or LOC100193864 [GRMZM2G088208] or LOC100217184 [GRMZM2G046924] or LOC100272439 [GRMZM2G414528] or LOC100217184 [GRMZM2G046924] or LOC100384578 [GRMZM2G113165] or LOC100217184 [GRMZM2G046924] or LOC100282652 [GRMZM2G113191] or GRMZM2G348512 or LOC100275493 [GRMZM2G121878] or GRMZM2G348512 or LOC100274185 [GRMZM5G807267] or GRMZM2G348512 or LOC100272575 [GRMZM2G024495] or GRMZM2G348512 or LOC100193864 [GRMZM2G088208] or GRMZM2G348512 or LOC100272439 [GRMZM2G414528] or GRMZM2G348512 or LOC100384578 [GRMZM2G113165] or GRMZM2G348512 or LOC100282652 [GRMZM2G113191] or LOC100275493 [GRMZM2G121878] or LOC100274185 [GRMZM5G807267] or LOC100275493 [GRMZM2G121878] or LOC100272575 [GRMZM2G024495] or LOC100275493 [GRMZM2G121878] or LOC100193864 [GRMZM2G088208] or LOC100275493 [GRMZM2G121878] or LOC100272439 [GRMZM2G414528] or LOC100275493 [GRMZM2G121878] or LOC100384578 [GRMZM2G113165] or LOC100275493 [GRMZM2G121878] or LOC100282652 [GRMZM2G113191] or LOC100274185 [GRMZM5G807267] or LOC100272575 [GRMZM2G024495] or LOC100274185 [GRMZM5G807267] or LOC100193864 [GRMZM2G088208] or LOC100274185 [GRMZM5G807267] or LOC100272439 [GRMZM2G414528] or LOC100274185 [GRMZM5G807267] or LOC100384578 [GRMZM2G113165] or LOC100274185 [GRMZM5G807267] or LOC100282652 [GRMZM2G113191] or LOC100272575 [GRMZM2G024495] or LOC100193864 [GRMZM2G088208] or LOC100272575 [GRMZM2G024495] or LOC100272439 [GRMZM2G414528] or LOC100272575 [GRMZM2G024495] or LOC100384578 [GRMZM2G113165] or LOC100272575 [GRMZM2G024495] or LOC100282652 [GRMZM2G113191] or LOC100193864 [GRMZM2G088208] or LOC100272439 [GRMZM2G414528] or LOC100193864 [GRMZM2G088208] or LOC100384578 [GRMZM2G113165] or LOC100193864 [GRMZM2G088208] or LOC100282652 [GRMZM2G113191] or LOC100272439 [GRMZM2G414528] or LOC100384578 [GRMZM2G113165] or LOC100272439 [GRMZM2G414528] or LOC100282652 [GRMZM2G113191] or LOC100384578 [GRMZM2G113165] or LOC100282652 [GRMZM2G113191]

27. carbamate hydro-lyase|cyanate hydratase |cyanate C-N-lyase
   H+ + HCO3 + Cyanate -> CO2 + Carbamate  ( Mesophyll plastid)
   Genes: LOC100284448 [GRMZM2G134747]

28. carbamate hydro-lyase
   Carbamate -> CO2 + Ammonia  ( Mesophyll plastid)
   Genes: LOC100284448 [GRMZM2G134747]